A KEGG organism pathway
Organism: Peribacillus sp. JNUCC41 (Prokaryotes > Bacteria > Bacilli > Peribacillus)
Projected from a reference pathway through KEGG orthologs, so not all of it need apply to this organism.
Only part of this genome's gene assignments is listed here. (part 3 of 8)

Reaction sequence 20:
Step 6: 6-Carboxy-5,6,7,8-tetrahydropterin <=> 7-Carboxy-7-carbaguanine. 6-Carboxy-5,6,7,8-tetrahydropterin <=> 7-Carboxy-7-carbaguanine + Ammonia (R10002, EC 4.3.99.3). Catalysed by 7-carboxy-7-deazaguanine synthase: queE (JNUCC41_02210).
Step 7: 7-Carboxy-7-carbaguanine <=> 7-Cyano-7-carbaguanine. 2 ATP + Ammonia + 7-Carboxy-7-carbaguanine <=> 2 AMP + 2 Diphosphate + 7-Cyano-7-carbaguanine (R09978, EC 6.3.4.20). Catalysed by 7-cyano-7-deazaguanine synthase: queC (JNUCC41_02220).
Step 8: 7-Cyano-7-carbaguanine <=> 7-Aminomethyl-7-carbaguanine. 7-Aminomethyl-7-carbaguanine + 2 NADP+ <=> 7-Cyano-7-carbaguanine + 2 NADPH + 2 H+ (R07605, EC 1.7.1.13). Catalysed by 7-cyano-7-deazaguanine reductase: queF (JNUCC41_11725).

Reaction sequence 21:
Step 1: Phosphoenolpyruvate + D-Erythrose 4-phosphate <=> 2-Dehydro-3-deoxy-D-arabino-heptonate 7-phosphate. Phosphoenolpyruvate + D-Erythrose 4-phosphate + H2O <=> 2-Dehydro-3-deoxy-D-arabino-heptonate 7-phosphate + Orthophosphate (R01826, EC 2.5.1.54). Catalysed by 3-deoxy-7-phosphoheptulonate synthase / chorismate mutase: JNUCC41_01670.
Step 2: 2-Dehydro-3-deoxy-D-arabino-heptonate 7-phosphate <=> 3-Dehydroquinate. 2-Dehydro-3-deoxy-D-arabino-heptonate 7-phosphate <=> 3-Dehydroquinate + Orthophosphate (R03083, EC 4.2.3.4). Catalysed by 3-dehydroquinate synthase: JNUCC41_25030.
Step 3: 3-Dehydroquinate <=> 3-Dehydroshikimate. 3-Dehydroquinate <=> 3-Dehydroshikimate + H2O (R03084, EC 4.2.1.10). Catalysed by 3-dehydroquinate dehydratase I: JNUCC41_11055; 3-dehydroquinate dehydratase II: aroQ (JNUCC41_25830).
Step 4: 3-Dehydroshikimate <=> Shikimate. Shikimate + NADP+ <=> 3-Dehydroshikimate + NADPH + H+ (R02413, EC 1.1.1.25). Catalysed by shikimate dehydrogenase: aroE (JNUCC41_26425).
Step 5: Shikimate <=> Shikimate 3-phosphate. ATP + Shikimate <=> ADP + Shikimate 3-phosphate (R02412, EC 2.7.1.71). Catalysed by shikimate kinase: JNUCC41_11075.
Step 6: Shikimate 3-phosphate <=> 5-O-(1-Carboxyvinyl)-3-phosphoshikimate. Phosphoenolpyruvate + Shikimate 3-phosphate <=> Orthophosphate + 5-O-(1-Carboxyvinyl)-3-phosphoshikimate (R03460, EC 2.5.1.19). Catalysed by 3-phosphoshikimate 1-carboxyvinyltransferase: aroA (JNUCC41_25010).
Step 7: 5-O-(1-Carboxyvinyl)-3-phosphoshikimate <=> Chorismate. 5-O-(1-Carboxyvinyl)-3-phosphoshikimate <=> Chorismate + Orthophosphate (R01714, EC 4.2.3.5). Catalysed by chorismate synthase: aroC (JNUCC41_25035).

Reaction sequence 22:
Step 1: L-Aspartate <=> Iminoaspartate. L-Aspartate + Oxygen <=> Iminoaspartate + Hydrogen peroxide (R00481, EC 1.4.3.16). Catalysed by L-aspartate oxidase: nadB (JNUCC41_00725). Alternatively: L-Aspartate + NAD+ <=> Iminoaspartate + NADH + H+ (R07410, EC 1.4.1.21). Catalysed by aspartate dehydrogenase: nadX (JNUCC41_20710). Alternatively: L-Aspartate + NADP+ <=> Iminoaspartate + NADPH + H+ (R07407, EC 1.4.1.21). Catalysed by aspartate dehydrogenase: nadX.
Step 2: Iminoaspartate <=> Quinolinate. Quinolinate + 2 H2O + Orthophosphate <=> Iminoaspartate + Glycerone phosphate (R04292, EC 2.5.1.72). Catalysed by quinolinate synthase: nadA (JNUCC41_00715).
Step 3: Quinolinate <=> Nicotinate D-ribonucleotide. Nicotinate D-ribonucleotide + Diphosphate + CO2 <=> Quinolinate + 5-Phospho-alpha-D-ribose 1-diphosphate (R03348, EC 2.4.2.19). Catalysed by nicotinate-nucleotide pyrophosphorylase (carboxylating): nadC (JNUCC41_00720).
Step 4: Nicotinate D-ribonucleotide <=> Deamino-NAD+. ATP + Nicotinate D-ribonucleotide <=> Diphosphate + Deamino-NAD+ (R03005, EC 2.7.7.18). Catalysed by nicotinate-nucleotide adenylyltransferase: nadD (JNUCC41_15510), JNUCC41_26415.
Step 5: Deamino-NAD+ <=> NAD+. ATP + Deamino-NAD+ + Ammonia <=> AMP + Diphosphate + NAD+ (R00189, EC 6.3.1.5). Catalysed by NAD+ synthase: nadE (JNUCC41_20920).

Reaction sequence 23:
Step 1: Chorismate <=> Anthranilate. Chorismate + Ammonia <=> Anthranilate + Pyruvate + H2O (R00985, EC 4.1.3.27). Catalysed by anthranilate synthase component I: trpE (JNUCC41_16220); anthranilate synthase component II: JNUCC41_16225. Alternatively: Chorismate + L-Glutamine <=> Anthranilate + Pyruvate + L-Glutamate (R00986, EC 4.1.3.27). Catalysed by anthranilate synthase component I: trpE; anthranilate synthase component II: JNUCC41_16225.
Step 2: Anthranilate <=> N-(5-Phospho-D-ribosyl)anthranilate. N-(5-Phospho-D-ribosyl)anthranilate + Diphosphate <=> Anthranilate + 5-Phospho-alpha-D-ribose 1-diphosphate (R01073, EC 2.4.2.18). Catalysed by anthranilate phosphoribosyltransferase: trpD (JNUCC41_16230).
Step 3: N-(5-Phospho-D-ribosyl)anthranilate <=> 1-(2-Carboxyphenylamino)-1-deoxy-D-ribulose 5-phosphate (R03509, EC 5.3.1.24). Catalysed by phosphoribosylanthranilate isomerase: JNUCC41_16240.
Step 4: 1-(2-Carboxyphenylamino)-1-deoxy-D-ribulose 5-phosphate <=> Indoleglycerol phosphate. 1-(2-Carboxyphenylamino)-1-deoxy-D-ribulose 5-phosphate <=> Indoleglycerol phosphate + CO2 + H2O (R03508, EC 4.1.1.48). Catalysed by indole-3-glycerol phosphate synthase: trpC (JNUCC41_16235).
Step 5: Indoleglycerol phosphate <=> L-Tryptophan. L-Serine + Indoleglycerol phosphate <=> L-Tryptophan + D-Glyceraldehyde 3-phosphate + H2O (R02722, EC 4.2.1.20). Catalysed by tryptophan synthase alpha chain: JNUCC41_16250; tryptophan synthase beta chain: trpB (JNUCC41_14805), trpB (JNUCC41_16245).

Reaction sequence 24:
Step 1: L-Glutamate <=> N-Acetyl-L-glutamate. Acetyl-CoA + L-Glutamate <=> CoA + N-Acetyl-L-glutamate (R00259, EC 2.3.1.1). Catalysed by glutamate N-acetyltransferase / amino-acid N-acetyltransferase: argJ (JNUCC41_14970).
Step 2: N-Acetyl-L-glutamate <=> N-Acetyl-L-glutamate 5-phosphate. ATP + N-Acetyl-L-glutamate <=> ADP + N-Acetyl-L-glutamate 5-phosphate (R02649, EC 2.7.2.8). Catalysed by acetylglutamate kinase: argB (JNUCC41_14975).
Step 3: N-Acetyl-L-glutamate 5-phosphate <=> N-Acetyl-L-glutamate 5-semialdehyde. N-Acetyl-L-glutamate 5-semialdehyde + Orthophosphate + NADP+ <=> N-Acetyl-L-glutamate 5-phosphate + NADPH + H+ (R03443, EC 1.2.1.38). Catalysed by N-acetyl-gamma-glutamyl-phosphate reductase: JNUCC41_14965.
Step 4: N-Acetyl-L-glutamate 5-semialdehyde <=> N-Acetylornithine. N-Acetylornithine + 2-Oxoglutarate <=> N-Acetyl-L-glutamate 5-semialdehyde + L-Glutamate (R02283, EC 2.6.1.11). Catalysed by acetylornithine/N-succinyldiaminopimelate aminotransferase: JNUCC41_14980.
Step 5: N-Acetylornithine <=> L-Ornithine. N-Acetylornithine + H2O <=> Acetate + L-Ornithine (R00669, EC 3.5.1.16). Catalysed by acetylornithine deacetylase: JNUCC41_02390, JNUCC41_02965, JNUCC41_23985. Alternatively: N-Acetylornithine + L-Glutamate <=> L-Ornithine + N-Acetyl-L-glutamate (R02282, EC 2.3.1.35). Catalysed by glutamate N-acetyltransferase / amino-acid N-acetyltransferase: argJ.

Reaction sequence 25:
Step 1: Uracil <=> 5,6-Dihydrouracil. 5,6-Dihydrouracil + NAD+ <=> Uracil + NADH + H+ (R00977, EC 1.3.1.1). Catalysed by dihydropyrimidine dehydrogenase (NAD+) subunit PreT: JNUCC41_10060; dihydropyrimidine dehydrogenase (NAD+) subunit PreA: preA (JNUCC41_10065).
Step 2: 5,6-Dihydrouracil <=> 3-Ureidopropionate. 5,6-Dihydrouracil + H2O <=> 3-Ureidopropionate (R02269, EC 3.5.2.2). Catalysed by dihydropyrimidinase: hydA (JNUCC41_10070).
Step 3: 3-Ureidopropionate <=> beta-Alanine. 3-Ureidopropionate + H2O <=> beta-Alanine + CO2 + Ammonia (R00905, EC 3.5.1.6). Catalysed by beta-ureidopropionase / N-carbamoyl-L-amino-acid hydrolase: JNUCC41_13955, JNUCC41_19425, JNUCC41_21475.
Step 4: New starting compound: Thymine <=> (R)-5,6-Dihydrothymine. (R)-5,6-Dihydrothymine + NAD+ <=> Thymine + NADH + H+ (R11026, EC 1.3.1.1). Catalysed by dihydropyrimidine dehydrogenase (NAD+) subunit PreT: JNUCC41_10060; dihydropyrimidine dehydrogenase (NAD+) subunit PreA: preA.
Step 5: (R)-5,6-Dihydrothymine <=> (R)-3-Ureidoisobutyrate. (R)-5,6-Dihydrothymine + H2O <=> (R)-3-Ureidoisobutyrate (R03055, EC 3.5.2.2). Catalysed by dihydropyrimidinase: hydA.
Step 6: (R)-3-Ureidoisobutyrate <=> (R)-3-Amino-2-methylpropanoate. (R)-3-Ureidoisobutyrate + H2O <=> (R)-3-Amino-2-methylpropanoate + CO2 + Ammonia (R04666, EC 3.5.1.6). Catalysed by beta-ureidopropionase / N-carbamoyl-L-amino-acid hydrolase: JNUCC41_13955, JNUCC41_19425, JNUCC41_21475.

Reaction sequence 26:
Step 1: Acetyl-CoA + Oxaloacetate <=> Citrate. Reaction R00351 (citZ), as in step 1 of reaction sequence 3.
Step 2: Citrate <=> cis-Aconitate. Reaction R01325 (acnA), as in step 2 of reaction sequence 3.
Step 3: cis-Aconitate <=> Isocitrate. Reaction R01900 (acnA), as in step 2 of reaction sequence 3.
Step 4: Isocitrate <=> Glyoxylate. Isocitrate <=> Succinate + Glyoxylate (R00479, EC 4.1.3.1). Catalysed by isocitrate/methylisocitrate lyase: aceA (JNUCC41_01385).
Step 5: Acetyl-CoA + Glyoxylate <=> (S)-Malate. (S)-Malate + CoA <=> Acetyl-CoA + H2O + Glyoxylate (R00472, EC 2.3.3.9). Catalysed by malate synthase: aceB (JNUCC41_01390), JNUCC41_13985.
Step 6: (S)-Malate <=> Oxaloacetate. Reaction R00342 (mdh), as in step 10 of reaction sequence 3.

Reaction sequence 27:
Step 1: L-Methionine <=> S-Adenosyl-L-methionine. Reaction R00177 (JNUCC41_05935), as in step 1 of reaction sequence 8.
Step 2: S-Adenosyl-L-methionine <=> S-Adenosyl-L-homocysteine (R10404, EC 2.1.1.-). Catalysed by putative AdoMet-dependent methyltransferase: JNUCC41_26490.
Step 3: S-Adenosyl-L-homocysteine <=> S-Ribosyl-L-homocysteine. S-Adenosyl-L-homocysteine + H2O <=> S-Ribosyl-L-homocysteine + Adenine (R00194, EC 3.2.2.9). Catalysed by adenosylhomocysteine nucleosidase: JNUCC41_03225, JNUCC41_04660, mtnN.
Step 4: S-Ribosyl-L-homocysteine <=> L-Homocysteine. S-Ribosyl-L-homocysteine <=> (S)-4,5-Dihydroxypentane-2,3-dione + L-Homocysteine (R01291, EC 4.4.1.21). Catalysed by S-ribosylhomocysteine lyase: JNUCC41_06030.
Step 5: L-Homocysteine <=> L-Cystathionine. O-Acetyl-L-serine + L-Homocysteine <=> L-Cystathionine + Acetate (R10305, EC 2.5.1.134). Catalysed by cystathionine beta-synthase (O-acetyl-L-serine): JNUCC41_26480.
Step 6: L-Cystathionine <=> L-Cysteine. L-Cystathionine + H2O <=> L-Cysteine + Ammonia + 2-Oxobutanoate (R01001, EC 4.4.1.1). Catalysed by cystathionine gamma-lyase / homocysteine desulfhydrase: JNUCC41_26475.

Reaction sequence 28 (genes listed for only part of it):
Step 1: D-Fructose 6-phosphate <=> D-Glucosamine 6-phosphate. L-Glutamine + D-Fructose 6-phosphate <=> L-Glutamate + D-Glucosamine 6-phosphate (R00768, EC 2.6.1.16). Catalysed by glutamine---fructose-6-phosphate transaminase (isomerizing): glmS (JNUCC41_09980).
Step 2: D-Glucosamine 6-phosphate <=> alpha-D-Glucosamine 1-phosphate. Reaction R02060.
Step 3: alpha-D-Glucosamine 1-phosphate <=> N-Acetyl-alpha-D-glucosamine 1-phosphate. Acetyl-CoA + alpha-D-Glucosamine 1-phosphate <=> CoA + N-Acetyl-alpha-D-glucosamine 1-phosphate (R05332, EC 2.3.1.157). Catalysed by bifunctional UDP-N-acetylglucosamine pyrophosphorylase / glucosamine-1-phosphate N-acetyltransferase: glmU (JNUCC41_09250).
Step 4: N-Acetyl-alpha-D-glucosamine 1-phosphate <=> UDP-N-acetyl-alpha-D-glucosamine. UTP + N-Acetyl-alpha-D-glucosamine 1-phosphate <=> Diphosphate + UDP-N-acetyl-alpha-D-glucosamine (R00416, EC 2.7.7.23). Catalysed by bifunctional UDP-N-acetylglucosamine pyrophosphorylase / glucosamine-1-phosphate N-acetyltransferase: glmU.
Step 5: UDP-N-acetyl-alpha-D-glucosamine <=> UDP-N-acetyl-3-(1-carboxyvinyl)-D-glucosamine. Phosphoenolpyruvate + UDP-N-acetyl-alpha-D-glucosamine <=> UDP-N-acetyl-3-(1-carboxyvinyl)-D-glucosamine + Orthophosphate (R00660, EC 2.5.1.7). Catalysed by UDP-N-acetylglucosamine 1-carboxyvinyltransferase: murA (JNUCC41_07960), JNUCC41_08160.
Step 6: UDP-N-acetyl-3-(1-carboxyvinyl)-D-glucosamine <=> UDP-N-acetylmuramate. UDP-N-acetylmuramate + NAD+ <=> UDP-N-acetyl-3-(1-carboxyvinyl)-D-glucosamine + NADH + H+ (R03191, EC 1.3.1.98). Catalysed by UDP-N-acetylmuramate dehydrogenase: murB (JNUCC41_16530). Alternatively: UDP-N-acetylmuramate + NADP+ <=> UDP-N-acetyl-3-(1-carboxyvinyl)-D-glucosamine + NADPH + H+ (R03192, EC 1.3.1.98). Catalysed by UDP-N-acetylmuramate dehydrogenase: murB.

Reaction sequence 29:
Step 1: IMP <=> Xanthosine 5'-phosphate. IMP + NAD+ + H2O <=> Xanthosine 5'-phosphate + NADH + H+ (R01130, EC 1.1.1.205). Catalysed by IMP dehydrogenase: guaB (JNUCC41_09035).
Step 2: Xanthosine 5'-phosphate <=> GMP. ATP + Xanthosine 5'-phosphate + Ammonia <=> AMP + Diphosphate + GMP (R01230, EC 6.3.5.2). Catalysed by GMP synthase (glutamine-hydrolysing): guaA (JNUCC41_11000). Alternatively: ATP + Xanthosine 5'-phosphate + L-Glutamine + H2O <=> AMP + Diphosphate + GMP + L-Glutamate (R01231, EC 6.3.5.2). Catalysed by GMP synthase (glutamine-hydrolysing): guaA.
Step 3: GMP <=> GDP. ATP + GMP <=> ADP + GDP (R00332, EC 2.7.4.8). Catalysed by guanylate kinase: gmk (JNUCC41_16700).
Step 4: GDP <=> GTP. ATP + GDP <=> ADP + GTP (R00330, EC 2.7.4.6). Catalysed by nucleoside-diphosphate kinase: ndk.

Reaction sequence 30:
Step 1: UMP <=> UDP. ATP + UMP <=> ADP + UDP (R00158, EC 2.7.4.22). Catalysed by uridylate kinase: JNUCC41_17140.
Step 2: UDP <=> UTP. ATP + UDP <=> ADP + UTP (R00156, EC 2.7.4.6). Catalysed by nucleoside-diphosphate kinase: ndk.
Step 3: UTP <=> CTP. ATP + UTP + Ammonia <=> ADP + Orthophosphate + CTP (R00571, EC 6.3.4.2). Catalysed by CTP synthase: JNUCC41_08185. Alternatively: ATP + UTP + L-Glutamine + H2O <=> ADP + Orthophosphate + CTP + L-Glutamate (R00573, EC 6.3.4.2). Catalysed by CTP synthase: JNUCC41_08185.
Step 4: CTP <=> CDP. ATP + CDP <=> ADP + CTP (R00570, EC 2.7.4.6). Catalysed by nucleoside-diphosphate kinase: ndk.

Reaction sequence 31:
Step 1: L-Valine <=> 3-Methyl-2-oxobutanoic acid. Reaction R01214 (JNUCC41_22655), as in step 5 of reaction sequence 7.
Step 2: 3-Methyl-2-oxobutanoic acid <=> 2-Dehydropantoate. 5,10-Methylenetetrahydrofolate + 3-Methyl-2-oxobutanoic acid + H2O <=> Tetrahydrofolate + 2-Dehydropantoate (R01226, EC 2.1.2.11). Catalysed by 3-methyl-2-oxobutanoate hydroxymethyltransferase: panB (JNUCC41_24920).
Step 3: 2-Dehydropantoate <=> (R)-Pantoate. (R)-Pantoate + NADP+ <=> 2-Dehydropantoate + NADPH + H+ (R02472, EC 1.1.1.169). Catalysed by 2-dehydropantoate 2-reductase: JNUCC41_11795, JNUCC41_16470.
Step 4: New starting compound: L-Aspartate <=> beta-Alanine. L-Aspartate <=> beta-Alanine + CO2 (R00489, EC 4.1.1.11). Catalysed by aspartate 1-decarboxylase: panD (JNUCC41_24910).
Step 5: (R)-Pantoate + beta-Alanine <=> Pantothenate. ATP + (R)-Pantoate + beta-Alanine <=> AMP + Diphosphate + Pantothenate (R02473, EC 6.3.2.1). Catalysed by pantoate--beta-alanine ligase: JNUCC41_24915.

Reaction sequence 32:
Step 1: Pantothenate <=> D-4'-Phosphopantothenate. ATP + Pantothenate <=> ADP + D-4'-Phosphopantothenate (R03018, EC 2.7.1.33). Catalysed by type I pantothenate kinase: JNUCC41_12110; type III pantothenate kinase: JNUCC41_09380.
Step 2: D-4'-Phosphopantothenate <=> (R)-4'-Phosphopantothenoyl-L-cysteine. CTP + D-4'-Phosphopantothenate + L-Cysteine <=> CMP + Diphosphate + (R)-4'-Phosphopantothenoyl-L-cysteine (R04231, EC 6.3.2.5). Catalysed by phosphopantothenoylcysteine decarboxylase / phosphopantothenate---cysteine ligase: coaBC (JNUCC41_16710).
Step 3: (R)-4'-Phosphopantothenoyl-L-cysteine <=> Pantetheine 4'-phosphate. (R)-4'-Phosphopantothenoyl-L-cysteine <=> Pantetheine 4'-phosphate + CO2 (R03269, EC 4.1.1.36). Catalysed by phosphopantothenoylcysteine decarboxylase / phosphopantothenate---cysteine ligase: coaBC.
Step 4: Pantetheine 4'-phosphate <=> Dephospho-CoA. ATP + Pantetheine 4'-phosphate <=> Diphosphate + Dephospho-CoA (R03035, EC 2.7.7.3). Catalysed by pantetheine-phosphate adenylyltransferase: coaD (JNUCC41_16420).
Step 5: Dephospho-CoA <=> CoA. ATP + Dephospho-CoA <=> ADP + CoA (R00130, EC 2.7.1.24). Catalysed by dephospho-CoA kinase: JNUCC41_01320.

Reaction sequence 33:
Step 1: Pimeloyl-[acyl-carrier protein] <=> 8-Amino-7-oxononanoate. Pimeloyl-[acyl-carrier protein] + L-Alanine <=> 8-Amino-7-oxononanoate + Acyl-carrier protein + CO2 (R10124, EC 2.3.1.47). Catalysed by 8-amino-7-oxononanoate synthase: bioF (JNUCC41_11480).
Step 2: New starting compound: Pimeloyl-CoA <=> 8-Amino-7-oxononanoate. Pimeloyl-CoA + L-Alanine <=> 8-Amino-7-oxononanoate + CoA + CO2 (R03210, EC 2.3.1.47). Catalysed by 8-amino-7-oxononanoate synthase: bioF.
Step 3: 8-Amino-7-oxononanoate <=> 7,8-Diaminononanoate. S-Adenosyl-L-methionine + 8-Amino-7-oxononanoate <=> S-Adenosyl-4-methylthio-2-oxobutanoate + 7,8-Diaminononanoate (R03231, EC 2.6.1.62). Catalysed by adenosylmethionine---8-amino-7-oxononanoate aminotransferase: bioA (JNUCC41_05725).
Step 4: 7,8-Diaminononanoate <=> Dethiobiotin. ATP + 7,8-Diaminononanoate + CO2 <=> ADP + Orthophosphate + Dethiobiotin (R03182, EC 6.3.3.3). Catalysed by dethiobiotin synthetase: bioD (JNUCC41_05720).
Step 5: Dethiobiotin <=> Biotin. Dethiobiotin + Sulfur donor + 2 S-Adenosyl-L-methionine + 2 e- + 2 H+ <=> Biotin + 2 L-Methionine + 2 5'-Deoxyadenosine (R01078, EC 2.8.1.6). Catalysed by biotin synthase: bioB (JNUCC41_05710).

Reaction sequence 34:
Step 1: GTP <=> (8S)-3',8-Cyclo-7,8-dihydroguanosine 5'-triphosphate. GTP + S-Adenosyl-L-methionine + Reduced acceptor <=> (8S)-3',8-Cyclo-7,8-dihydroguanosine 5'-triphosphate + 5'-Deoxyadenosine + L-Methionine + Acceptor (R09394, EC 4.1.99.22). Catalysed by GTP 3',8-cyclase: moaA (JNUCC41_14955).
Step 2: (8S)-3',8-Cyclo-7,8-dihydroguanosine 5'-triphosphate <=> Precursor Z. (8S)-3',8-Cyclo-7,8-dihydroguanosine 5'-triphosphate + H2O <=> Precursor Z + Diphosphate (R11372, EC 4.6.1.17). Catalysed by cyclic pyranopterin monophosphate synthase: moaC (JNUCC41_10565).
Step 3: Precursor Z <=> Molybdopterin. Precursor Z + 2 Thiocarboxy-[sulfur-carrier protein] <=> Molybdopterin + 2 Sulfur-carrier protein (R09395, EC 2.8.1.12). Catalysed by molybdopterin synthase catalytic subunit: JNUCC41_08360.
Step 4: Molybdopterin <=> Adenylated molybdopterin. ATP + Molybdopterin <=> Diphosphate + Adenylated molybdopterin (R09726, EC 2.7.7.75). Catalysed by molybdopterin adenylyltransferase: JNUCC41_01495.
Step 5: Adenylated molybdopterin <=> Molybdoenzyme molybdenum cofactor. Adenylated molybdopterin + Molybdate <=> Molybdoenzyme molybdenum cofactor + AMP + H2O (R09735, EC 2.10.1.1). Catalysed by molybdopterin molybdotransferase: JNUCC41_11995.

Reaction sequence 35:
Step 1: IMP <=> N6-(1,2-Dicarboxyethyl)-AMP. GTP + IMP + L-Aspartate <=> GDP + Orthophosphate + N6-(1,2-Dicarboxyethyl)-AMP (R01135, EC 6.3.4.4). Catalysed by adenylosuccinate synthase: JNUCC41_08850.
Step 2: N6-(1,2-Dicarboxyethyl)-AMP <=> AMP. N6-(1,2-Dicarboxyethyl)-AMP <=> Fumarate + AMP (R01083, EC 4.3.2.2). Catalysed by adenylosuccinate lyase: purB.
Step 3: AMP <=> ADP. ATP + AMP <=> 2 ADP (R00127, EC 2.7.4.3). Catalysed by adenylate kinase: JNUCC41_09770.
Step 4: ADP <=> ATP. ATP + NDP <=> ADP + Nucleoside triphosphate (R00331, EC 2.7.4.6). Catalysed by nucleoside-diphosphate kinase: ndk.

Reaction sequence 36:
Step 1: L-Arginine <=> Agmatine. L-Arginine <=> Agmatine + CO2 (R00566, EC 4.1.1.19). Catalysed by arginine decarboxylase: JNUCC41_16205.
Step 2: Agmatine <=> Putrescine. Agmatine + H2O <=> Putrescine + Urea (R01157, EC 3.5.3.11). Catalysed by agmatinase: speB (JNUCC41_08255), speB (JNUCC41_18310), speB (JNUCC41_21755), speB (JNUCC41_24500).
Step 3: New starting compound: S-Adenosyl-L-methionine <=> S-Adenosylmethioninamine. Reaction R00178 (JNUCC41_01310, speD), as in step 2 of reaction sequence 8.
Step 4: S-Adenosylmethioninamine + Putrescine <=> Spermidine. Reaction R01920 (speE, JNUCC41_17750), as in step 3 of reaction sequence 8.

Reaction sequence 37:
Step 1: D-Ribulose 5-phosphate + Formaldehyde <=> D-arabino-Hex-3-ulose 6-phosphate (R05338, EC 4.1.2.43). Catalysed by 3-hexulose-6-phosphate synthase: hxlA (JNUCC41_18600).
Step 2: D-arabino-Hex-3-ulose 6-phosphate <=> D-Fructose 6-phosphate (R05339, EC 5.3.1.27). Catalysed by 6-phospho-3-hexuloisomerase: hxlB (JNUCC41_18595).
Step 3: D-Fructose 6-phosphate <=> D-Fructose 1,6-bisphosphate. Reaction R00756 (pfkA), as in step 3 of reaction sequence 9.
Step 4: D-Fructose 1,6-bisphosphate <=> D-Glyceraldehyde 3-phosphate. Reaction R01068 (JNUCC41_08170, JNUCC41_13900), as in step 4 of reaction sequence 9.

Reaction sequence 38 (genes listed for only part of it):
Step 1: L-Histidine <=> Urocanate. L-Histidine <=> Urocanate + Ammonia (R01168, EC 4.3.1.3). Catalysed by histidine ammonia-lyase: hutH (JNUCC41_10860), hutH (JNUCC41_19985).
Step 2: Urocanate <=> 4-Imidazolone-5-propanoate. 4-Imidazolone-5-propanoate <=> Urocanate + H2O (R02914, EC 4.2.1.49). Catalysed by urocanate hydratase: hutU (JNUCC41_19960).
Step 3: 4-Imidazolone-5-propanoate <=> N-Formimino-L-glutamate. 4-Imidazolone-5-propanoate + H2O <=> N-Formimino-L-glutamate (R02288, EC 3.5.2.7). Catalysed by imidazolonepropionase: JNUCC41_19965.
Step 4: N-Formimino-L-glutamate <=> N-Formyl-L-glutamate. Reaction R02286.
Step 5: N-Formyl-L-glutamate <=> L-Glutamate. Reaction R00525.
  Alternative to steps 4-5: N-Formimino-L-glutamate <=> L-Glutamate. N-Formimino-L-glutamate + H2O <=> L-Glutamate + Formamide (R02285, EC 3.5.3.8). Catalysed by formiminoglutamase: hutG (JNUCC41_19405), hutG (JNUCC41_20105).

Reaction sequence 39:
Step 1: Sulfate <=> Adenylyl sulfate. ATP + Sulfate <=> Diphosphate + Adenylyl sulfate (R00529, EC 2.7.7.4). Catalysed by sulfate adenylyltransferase: sat (JNUCC41_22550).
Step 2: Adenylyl sulfate <=> 3'-Phosphoadenylyl sulfate. ATP + Adenylyl sulfate <=> ADP + 3'-Phosphoadenylyl sulfate (R00509, EC 2.7.1.25). Catalysed by adenylylsulfate kinase: cysC (JNUCC41_22545).
Step 3: 3'-Phosphoadenylyl sulfate <=> Sulfite. Thioredoxin + 3'-Phosphoadenylyl sulfate <=> Thioredoxin disulfide + Sulfite + Adenosine 3',5'-bisphosphate (R02021, EC 1.8.4.8). Catalysed by phosphoadenosine phosphosulfate reductase: JNUCC41_22555.
Step 4: Sulfite <=> Hydrogen sulfide. Hydrogen sulfide + 3 NADP+ + 3 H2O <=> Sulfite + 3 NADPH + 3 H+ (R00858, EC 1.8.1.2). Catalysed by sulfite reductase (NADPH) flavoprotein alpha-component: JNUCC41_20795; sulfite reductase (NADPH) hemoprotein beta-component: cysI (JNUCC41_20800).

Reaction sequence 40:
Step 1: Glycine + Lipoylprotein <=> [Protein]-S8-aminomethyldihydrolipoyllysine + CO2 (R03425, EC 1.4.4.2). Catalysed by glycine cleavage system P protein (glycine dehydrogenase) subunit 1: gcvPA (JNUCC41_21690), gcvPA (JNUCC41_25885); glycine cleavage system P protein (glycine dehydrogenase) subunit 2: gcvPB (JNUCC41_21695), gcvPB (JNUCC41_25880).
Step 2: [Protein]-S8-aminomethyldihydrolipoyllysine + Tetrahydrofolate <=> Dihydrolipoylprotein + 5,10-Methylenetetrahydrofolate + Ammonia (R04125, EC 2.1.2.10). Catalysed by glycine cleavage system T protein (aminomethyltransferase): gcvT (JNUCC41_21680), gcvT (JNUCC41_25890).
Step 3: Dihydrolipoylprotein <=> Lipoylprotein. Dihydrolipoylprotein + NAD+ <=> Lipoylprotein + NADH + H+ (R03815, EC 1.8.1.4). Catalysed by dihydrolipoyl dehydrogenase: lpdA.
Step 4: From the substrate of step 2: Glycine + Tetrahydrofolate <=> Ammonia + 5,10-Methylenetetrahydrofolate. Glycine + Tetrahydrofolate + NAD+ <=> 5,10-Methylenetetrahydrofolate + Ammonia + CO2 + NADH + H+ (R01221, EC 1.4.1.27). Catalysed by glycine cleavage system P protein (glycine dehydrogenase) subunit 1: gcvPA; glycine cleavage system P protein (glycine dehydrogenase) subunit 2: gcvPB; dihydrolipoyl dehydrogenase: lpdA; glycine cleavage system T protein (aminomethyltransferase): gcvT; glycine cleavage system H protein: gcvH (JNUCC41_07025), gcvH (JNUCC41_21685).

Reaction sequence 41:
Step 1: 3-Methyl-2-oxobutanoic acid + Acetyl-CoA <=> alpha-Isopropylmalate. alpha-Isopropylmalate + CoA <=> Acetyl-CoA + 3-Methyl-2-oxobutanoic acid + H2O (R01213, EC 2.3.3.13). Catalysed by 2-isopropylmalate synthase: JNUCC41_00960.
Step 2: alpha-Isopropylmalate => (2R,3S)-3-Isopropylmalate. alpha-Isopropylmalate <=> 2-Isopropylmaleate + H2O (R03968, EC 4.2.1.33). Catalysed by 3-isopropylmalate/(R)-2-methylmalate dehydratase large subunit: leuC (JNUCC41_00950); 3-isopropylmalate/(R)-2-methylmalate dehydratase small subunit: leuD (JNUCC41_00945). Then: (2R,3S)-3-Isopropylmalate <=> 2-Isopropylmaleate + H2O (R04001, EC 4.2.1.33). Catalysed by 3-isopropylmalate/(R)-2-methylmalate dehydratase large subunit: leuC; 3-isopropylmalate/(R)-2-methylmalate dehydratase small subunit: leuD.
Step 3: (2R,3S)-3-Isopropylmalate <=> 4-Methyl-2-oxopentanoate. (2R,3S)-3-Isopropylmalate + NAD+ <=> (2S)-2-Isopropyl-3-oxosuccinate + NADH + H+ (R04426, EC 1.1.1.85). Catalysed by 3-isopropylmalate dehydrogenase: leuB (JNUCC41_00955). Then: 4-Methyl-2-oxopentanoate + CO2 <=> (2S)-2-Isopropyl-3-oxosuccinate (R01652). Non-enzymatic.

Reaction sequence 42 (genes listed for only part of it):
Step 1: Acetyl-CoA <=> Malonyl-CoA. ATP + Acetyl-CoA + HCO3- <=> ADP + Orthophosphate + Malonyl-CoA (R00742, EC 6.4.1.2). Catalysed by acetyl-CoA carboxylase, biotin carboxylase subunit: JNUCC41_13245, JNUCC41_20880, accC (JNUCC41_25770); acetyl-CoA carboxylase carboxyl transferase subunit alpha: accA (JNUCC41_01410), JNUCC41_10870; acetyl-CoA carboxylase carboxyl transferase subunit beta: JNUCC41_01415, JNUCC41_10875; acetyl-CoA carboxylase biotin carboxyl carrier protein: JNUCC41_13240, JNUCC41_20885, accB (JNUCC41_25775).
Step 2: Malonyl-CoA <=> Malonyl-[acyl-carrier protein]. Malonyl-CoA + Acyl-carrier protein <=> CoA + Malonyl-[acyl-carrier protein] (R01626, EC 2.3.1.39). Catalysed by [acyl-carrier-protein] S-malonyltransferase: fabD (JNUCC41_16810).
Step 3: From the substrate of step 1: Acetyl-CoA <=> Acetyl-[acyl-carrier protein]. Reaction R01624.
Step 4: Acetyl-[acyl-carrier protein] + Malonyl-[acyl-carrier protein] <=> Acetoacetyl-[acp]. Reaction R04355 (fabF), as in step 1 of reaction sequence 1.
  Alternative to steps 3-4: Acetyl-CoA + Malonyl-[acyl-carrier protein] <=> Acetoacetyl-[acp]. Acetyl-CoA + Malonyl-[acyl-carrier protein] <=> Acetoacetyl-[acp] + CoA + CO2 (R10707, EC 2.3.1.180). Catalysed by 3-oxoacyl-[acyl-carrier-protein] synthase III: JNUCC41_11610, JNUCC41_15060.

Reaction sequence 43 (genes listed for only part of it):
Step 1: D-Glucose 1-phosphate <=> UDP-glucose. UTP + D-Glucose 1-phosphate <=> Diphosphate + UDP-glucose (R00289, EC 2.7.7.9). Catalysed by UTP--glucose-1-phosphate uridylyltransferase: galU (JNUCC41_05475), galU (JNUCC41_13490), galU (JNUCC41_22380).
Step 2: UDP-glucose <=> Amylose. Reaction R00292.
Step 3: From the substrate of step 1: D-Glucose 1-phosphate <=> ADP-glucose. ATP + D-Glucose 1-phosphate <=> Diphosphate + ADP-glucose (R00948, EC 2.7.7.27). Catalysed by glucose-1-phosphate adenylyltransferase: glgD (JNUCC41_22480), JNUCC41_22485.
Step 4: ADP-glucose <=> Amylose. ADP-glucose + Amylose <=> ADP + Amylose (R02421, EC 2.4.1.21). Catalysed by starch synthase: glgA (JNUCC41_22475).
Step 5: Amylose <=> Starch (R02110, EC 2.4.1.18). Catalysed by 1,4-alpha-glucan branching enzyme: glgB (JNUCC41_22490).

Reaction sequence 44:
Step 1: L-Ornithine <=> L-Glutamate 5-semialdehyde. L-Ornithine + 2-Oxoglutarate <=> L-Glutamate 5-semialdehyde + L-Glutamate (R00667, EC 2.6.1.13). Catalysed by ornithine--oxo-acid transaminase: JNUCC41_02435.
Step 2: L-Glutamate 5-semialdehyde <=> (S)-1-Pyrroline-5-carboxylate. L-Glutamate 5-semialdehyde <=> (S)-1-Pyrroline-5-carboxylate + H2O (R03314). Non-enzymatic.
Step 3: (S)-1-Pyrroline-5-carboxylate <=> L-Proline. L-Proline + NAD+ <=> (S)-1-Pyrroline-5-carboxylate + NADH + H+ (R01248, EC 1.5.1.2). Catalysed by pyrroline-5-carboxylate reductase: proC (JNUCC41_10795), proC (JNUCC41_13620), proC (JNUCC41_25525). Alternatively: L-Proline + NADP+ <=> (S)-1-Pyrroline-5-carboxylate + NADPH + H+ (R01251, EC 1.5.1.2). Catalysed by pyrroline-5-carboxylate reductase: proC.
Step 4: L-Proline <=> (S)-1-Pyrroline-5-carboxylate. L-Proline + Quinone <=> (S)-1-Pyrroline-5-carboxylate + Hydroquinone (R01253, EC 1.5.5.2). Catalysed by proline dehydrogenase: JNUCC41_04530, JNUCC41_06280, JNUCC41_07055.

Reaction sequence 45:
Step 1: 5-(2-Hydroxyethyl)-4-methylthiazole <=> 4-Methyl-5-(2-phosphooxyethyl)thiazole. ATP + 5-(2-Hydroxyethyl)-4-methylthiazole <=> ADP + 4-Methyl-5-(2-phosphooxyethyl)thiazole (R04448, EC 2.7.1.50). Catalysed by hydroxyethylthiazole kinase: thiM (JNUCC41_15610).
Step 2: New starting compound: 4-Amino-5-hydroxymethyl-2-methylpyrimidine <=> 4-Amino-2-methyl-5-(phosphooxymethyl)pyrimidine. ATP + 4-Amino-5-hydroxymethyl-2-methylpyrimidine <=> ADP + 4-Amino-2-methyl-5-(phosphooxymethyl)pyrimidine (R03471, EC 2.7.1.49). Catalysed by hydroxymethylpyrimidine/phosphomethylpyrimidine kinase: thiD (JNUCC41_15615).
Step 3: 4-Amino-2-methyl-5-(phosphooxymethyl)pyrimidine <=> 4-Amino-5-hydroxymethyl-2-methylpyrimidine diphosphate. ATP + 4-Amino-2-methyl-5-(phosphooxymethyl)pyrimidine <=> ADP + 4-Amino-5-hydroxymethyl-2-methylpyrimidine diphosphate (R04509, EC 2.7.4.7). Catalysed by hydroxymethylpyrimidine/phosphomethylpyrimidine kinase: thiD.
Step 4: 4-Amino-5-hydroxymethyl-2-methylpyrimidine diphosphate + 4-Methyl-5-(2-phosphooxyethyl)thiazole <=> Thiamin monophosphate. 4-Amino-5-hydroxymethyl-2-methylpyrimidine diphosphate + 4-Methyl-5-(2-phosphooxyethyl)thiazole <=> Diphosphate + Thiamin monophosphate (R03223, EC 2.5.1.3). Catalysed by thiamine-phosphate pyrophosphorylase: thiE (JNUCC41_15605).

Reaction sequence 46:
Step 1: 3-Phospho-D-glycerate <=> 3-Phosphonooxypyruvate. 3-Phospho-D-glycerate + NAD+ <=> 3-Phosphonooxypyruvate + NADH + H+ (R01513, EC 1.1.1.95). Catalysed by D-3-phosphoglycerate dehydrogenase / 2-oxoglutarate reductase: JNUCC41_03525, JNUCC41_18445, JNUCC41_23000, JNUCC41_24600, JNUCC41_25245.
Step 2: 3-Phosphonooxypyruvate <=> O-Phospho-L-serine. O-Phospho-L-serine + 2-Oxoglutarate <=> 3-Phosphonooxypyruvate + L-Glutamate (R04173, EC 2.6.1.52). Catalysed by phosphoserine aminotransferase: serC (JNUCC41_14665).
Step 3: O-Phospho-L-serine <=> L-Serine. O-Phospho-L-serine + H2O <=> L-Serine + Orthophosphate (R00582, EC 3.1.3.3). Catalysed by phosphoserine phosphatase: JNUCC41_08450; phosphoserine phosphatase: JNUCC41_12995.

Reaction sequence 47:
Step 1: Dimethylallyl diphosphate + Isopentenyl diphosphate <=> Geranyl diphosphate. Dimethylallyl diphosphate + Isopentenyl diphosphate <=> Diphosphate + Geranyl diphosphate (R01658, EC 2.5.1.1). Catalysed by geranylgeranyl diphosphate synthase, type II: JNUCC41_25740.
Step 2: Geranyl diphosphate + Isopentenyl diphosphate <=> trans,trans-Farnesyl diphosphate. Geranyl diphosphate + Isopentenyl diphosphate <=> Diphosphate + trans,trans-Farnesyl diphosphate (R02003, EC 2.5.1.10). Catalysed by geranylgeranyl diphosphate synthase, type II: JNUCC41_25740.
Step 3: trans,trans-Farnesyl diphosphate + Isopentenyl diphosphate <=> Geranylgeranyl diphosphate. trans,trans-Farnesyl diphosphate + Isopentenyl diphosphate <=> Diphosphate + Geranylgeranyl diphosphate (R02061, EC 2.5.1.29). Catalysed by geranylgeranyl diphosphate synthase, type II: JNUCC41_25740.

Reaction sequence 48:
Step 1: L-Glutamate <=> L-Glutamyl 5-phosphate. ATP + L-Glutamate <=> ADP + L-Glutamyl 5-phosphate (R00239, EC 2.7.2.11). Catalysed by glutamate 5-kinase: JNUCC41_24620.
Step 2: L-Glutamyl 5-phosphate <=> L-Glutamate 5-semialdehyde. L-Glutamate 5-semialdehyde + Orthophosphate + NADP+ <=> L-Glutamyl 5-phosphate + NADPH + H+ (R03313, EC 1.2.1.41). Catalysed by glutamate-5-semialdehyde dehydrogenase: JNUCC41_24615.
Step 3: L-Glutamate 5-semialdehyde <=> (S)-1-Pyrroline-5-carboxylate. L-Glutamate 5-semialdehyde <=> (S)-1-Pyrroline-5-carboxylate + H2O (R03314). Non-enzymatic.
Step 4: (S)-1-Pyrroline-5-carboxylate <=> L-Proline. Reaction R01251 (proC), as in step 3 of reaction sequence 44.

Name of this pathway: Metabolic pathways - Peribacillus sp. JNUCC41
KEGG pathway perj01100
